One subsystem of 56957.0 (lanl/friendlyNets), a genome-scale metabolic model of Thermus oshimai: 9 reactions and 7 genes.
The model file names no subsystems; reactions are grouped by the subsystem or pathway that their identifiers have in BiGG, VMH, KEGG or MetaCyc, so a group may be only a fragment of its pathway.

1. ATP:4-amino-5-hydroxymethyl-2-methylpyrimidine 5-phosphotransferase, EC 2.7.1.49
   Toxopyrimidine + ATP → 4-Amino-5-phosphomethyl-2-methylpyrimidine + ADP + H+  (cytosol)
   Genes: AFV77279.1

2. ATP:4-amino-2-methyl-5-phosphomethylpyrimidine phosphotransferase, EC 2.7.4.7
   ATP + H+ + 4-Amino-5-phosphomethyl-2-methylpyrimidine → ADP + 4-Amino-2-methyl-5-diphosphomethylpyrimidine  (cytosol)
   Genes: AFV77279.1

3. 2-methyl-4-amino-5-hydroxymethylpyrimidine-diphosphate:4-methyl-5-(2-phosphoethyl)-thiazole 2-methyl-4-aminopyridine-5-methenyltransferase, EC 2.5.1.3
   4-Methyl-5--2-phosphoethyl-thiazole + 4-Amino-2-methyl-5-diphosphomethylpyrimidine → Thiamine phosphate + PPi  (cytosol)
   Genes: AFV77286.1

4. ATP:thiamin-phosphate phosphotransferase, EC 2.7.4.16
   ATP + H+ + Thiamine phosphate → ADP + TPP  (cytosol)
   Genes: AFV75787.1

5. thiamine-phosphate diphosphorylase, EC 2.5.1.3
   2-(2-Carboxy-4-methylthiazol-5-yl)ethyl phosphate + 2 H+ + 4-Amino-2-methyl-5-diphosphomethylpyrimidine → CO2 + PPi + Thiamine phosphate  (cytosol)
   Genes: AFV77286.1

6. thiC (gene name), EC 4.1.99.17
   S-Adenosyl-L-methionine + AIR ⇌ CO + Formate + L-Methionine + H+ + 4-Amino-5-phosphomethyl-2-methylpyrimidine + 5'-Deoxyadenosine  (cytosol)
   Genes: AFV77282.1

7. ATP:thiamine diphosphotransferase, EC 2.7.6.2
   Thiamin + ATP → AMP + TPP + H+  (cytosol)
   Genes: AFV76657.1

8. 1-Deoxy-D-xylulose-5-phosphate pyruvate-lyase (carboxylating), EC 2.2.1.7
   Pyruvate + H+ + Glyceraldehyde3-phosphate → CO2 + 1-deoxy-D-xylulose5-phosphate  (cytosol)
   Genes: AFV76999.1

9. glycine oxidase, EC 1.4.3.19
   O2 + Glycine → Iminoglycine + H2O2  (cytosol)
   Genes: AFV77283.1

Genes: AFV77286.1, AFV77279.1, AFV76657.1, AFV76999.1, AFV75787.1, AFV77283.1, AFV77282.1

Subsystem: Thiamine metabolism